One subsystem of AGORA2 Salmonella enterica subsp enterica serovar Mbandaka str 2009K 0807, a genome-scale metabolic model of Salmonella enterica subsp enterica serovar Mbandaka str 2009K 0807, version 2.01: 30 reactions and 52 genes.

1. 2-dehydro-3-deoxy-D-pentonate aldolase
   2-Dehydro-3-deoxy-L-pentonate ⇌ glycolaldehyde + Pyruvate  (cytosol)
   Genes: WP_023218436.1

2. 2-Dehydro-3-deoxy-D-fuconate glycolaldehyde
   2-Dehydro-3-deoxy-D-fuconate ⇌ (R)-lactaldehyde + Pyruvate  (cytosol)
   Genes: WP_023218436.1

3. lacaldehyde reductase (R-propane-1,2-diol forming), EC 1.1.1.77
   H+ + (R)-lactaldehyde + NADH ⇌ (R)-propane-1,2-diol + NAD+  (cytosol)
   Genes: WP_023217882.1 or WP_000013565.1 or SEEM1958_RS04965

4. Lacaldehyde reductase (R-propane-1,2-diol forming), NADPH, EC 1.1.1.21
   H+ + (R)-lactaldehyde + NADPH ⇌ (R)-propane-1,2-diol + NADP+  (cytosol)
   Genes: SEEM1958_RS09465

5. arabinose-5-phosphate isomerase, EC 5.3.1.13
   D-ribulose 5-phosphate(2-) ⇌ D-Arabinose 5-phosphate  (cytosol)
   Genes: SEEM1958_RS02790 or (SEEM1958_RS04725 or SEEM1958_RS04720)

6. ATP:D-arabinose 5-phosphotransferase
   D-Arabinose + ATP ⇌ ADP + D-Arabinose 5-phosphate + H+  (cytosol)
   Genes: SEEM1958_RS00050

7. altronate hydrolase, EC 4.2.1.7
   D-Altronate → 2-Dehydro-3-deoxy-D-gluconate + H2O  (cytosol)
   Genes: SEEM1958_RS16910

8. 2-dehydro-3-deoxygluconokinase, EC 2.7.1.178, 2.7.1.45
   2-Dehydro-3-deoxy-D-gluconate + ATP → 2-Dehydro-3-deoxy-D-gluconate 6-phosphate + ADP + H+  (cytosol)
   Genes: SEEM1958_RS01225

9. 2-deoxy-D-gluconate 3-dehydrogenase
   2-Dehydro-3-deoxy-D-gluconate + NAD+ ⇌ 2,5-Diketo-3-deoxy-D-gluconate + H+ + NADH  (cytosol)
   Genes: WP_000602497.1 or SEEM1958_RS04730

10. L-arabinose isomerase, EC 5.3.1.4
   L-arabinose ⇌ L-Ribulose  (cytosol)
   Genes: (WP_023218412.1 or SEEM1958_RS19890) or (SEEM1958_RS13190 or SEEM1958_RS23490 or SEEM1958_RS09225 or WP_001170622.1 or SEEM1958_RS09285)

11. 2-deoxy-D-gluconate 3-dehydrogenase
   2-Deoxy-D-gluconate + NAD+ ⇌ 3-Dehydro-2-deoxy-D-gluconate + H+ + NADH  (cytosol)
   Genes: SEEM1958_RS04730 or WP_000602497.1

12. D ribose aldose ketose isomerase
   D-ribose ⇌ D-ribulose  (cytosol)
   Genes: SEEM1958_RS11645

13. L-Galactono-1,4-lactone:oxygen 3-oxidoreductase
   L-Galactono-1,4-lactone + O2 ⇌ L-ascorbate + Hydrogen peroxide + H+  (cytosol)
   Genes: WP_000853982.1

14. D-Gluconate:NAD+ 5-oxidoreductase
   D-gluconate + NAD+ ⇌ 5-Dehydro-D-gluconate + H+ + NADH  (cytosol)
   Genes: WP_000125687.1 or WP_023218527.1

15. D-Galactono-1,4-lactone hydroxyacylhydrolase
   gamma-D-Galactonolactone + H2O ⇌ D-Galactonate + H+  (cytosol)
   Genes: WP_000560527.1

16. ATP:D-galacturonate 1-phosphotransferase
   ATP + D-Galacturonate ⇌ ADP + D-Galacturonate 1-phosphate  (cytosol)
   Genes: WP_000132082.1

17. glucuronate isomerase (D-glucuronate), EC 5.3.1.12
   D-glucuronate ⇌ D-Fructuronate  (cytosol)
   Genes: SEEM1958_RS03695 or WP_023219211.1

18. Mannonate oxidoreductase, EC 1.1.1.57
   D-Mannonate + NAD+ ⇌ D-Fructuronate + H+ + NADH  (cytosol)
   Genes: (SEEM1958_RS12930 or SEEM1958_RS04315 or SEEM1958_RS03700) or (WP_000379520.1 or WP_023219210.1)

19. glucuronate isomerase (D-galacturonate), EC 5.3.1.12
   D-Galacturonate ⇌ D-Tagaturonate  (cytosol)
   Genes: SEEM1958_RS03695 or WP_023219211.1

20. 3-keto-L-gulonate 6-phosphate decarboxylase, EC 4.1.1.85
   3-keto-L-gulonate-6-phosphate + H+ → CO2 + L-Xylulose 5-phosphate  (cytosol)
   Genes: SEEM1958_RS21430

21. L-ribulose-5-phosphate 3-epimerase, EC 5.1.3.22, 5.-.-.-
   L-Ribulose 5-phosphate ⇌ L-Xylulose 5-phosphate  (cytosol)
   Genes: 1235459.3.1139_37.peg or 1235459.3.2425_38.peg

22. D-mannonate hydrolyase, EC 4.2.1.8
   D-Mannonate → 2-Dehydro-3-deoxy-D-gluconate + H2O  (cytosol)
   Genes: SEEM1958_RS03705 or WP_023219209.1

23. ATP:D-ribulose-5-phosphate 1-phosphotransferase, EC 2.7.1.19
   ATP + D-ribulose 5-phosphate(2-) ⇌ ADP + H+ + D-Ribulose 1,5-bisphosphate  (cytosol)
   Genes: WP_001274690.1 or SEEM1958_RS20520

24. L-ribulose-phosphate 4-epimerase, EC 5.1.3.4
   L-Ribulose 5-phosphate ⇌ D-xylulose 5-phosphate(2-)  (cytosol)
   Genes: WP_023218413.1 or SEEM1958_RS19895 or WP_023218902.1

25. Rhamnulokinase, EC 2.7.1.5
   ATP + L-xylulose ⇌ ADP + H+ + L-Xylulose 1-phosphate  (cytosol)
   Genes: WP_023217885.1 or SEEM1958_RS23635

26. UDP-glucose 4,6-hydro-lyase (UDP-4-dehydro-6-deoxy-D-glucose-forming)
   UDPglucose ⇌ H2O + UDP-4-dehydro-6-deoxy-D-glucose  (cytosol)
   Genes: SEEM1958_RS03705 or WP_023219209.1

27. UDPglucoseNAD+ oxidoreductase, EC 1.1.1.22
   H2O + 2 NAD+ + UDPglucose ⇌ 3 H+ + 2 NADH + UDP-D-glucuronate  (cytosol)
   Genes: WP_023218928.1 or SEEM1958_RS09310

28. xylose isomerase, EC 5.3.1.5
   aldehydo-D-xylose ⇌ D-xylulose  (cytosol)
   Genes: (WP_001149561.1 or SEEM1958_RS00955) or (WP_023218647.1 or SEEM1958_RS22795)

29. 3-Dehydro-L-gulonate:NAD+ 2-oxidoreductase, EC 1.1.1.130
   3-dehydro-L-gulonate + NADP+ ⇌ (4R,5S)-4,5,6-trihydroxy-2,3-dioxohexanoate + H+ + NADPH  (cytosol)
   Genes: SEEM1958_RS00915 or SEEM1958_RS00915

30. 2,3 dioxo-L-gulonate reductase, EC 1.1.1.-
   (4R,5S)-4,5,6-trihydroxy-2,3-dioxohexanoate + H+ + NADH → 3-dehydro-L-gulonate + NAD+  (cytosol)
   Genes: SEEM1958_RS00915 or SEEM1958_RS00915

Genes: WP_023218436.1, SEEM1958_RS00915, SEEM1958_RS02790, SEEM1958_RS04725, SEEM1958_RS04720, SEEM1958_RS16910, SEEM1958_RS00050, WP_023218412.1, SEEM1958_RS19890, SEEM1958_RS13190, SEEM1958_RS23490, SEEM1958_RS09225, WP_001170622.1, SEEM1958_RS09285, SEEM1958_RS01225, WP_000602497.1, SEEM1958_RS04730, SEEM1958_RS11645, WP_000853982.1, WP_000125687.1, WP_023218527.1, WP_000560527.1, WP_000132082.1, SEEM1958_RS03695, WP_023219211.1, SEEM1958_RS21430, WP_023217882.1, WP_000013565.1, SEEM1958_RS04965, SEEM1958_RS09465, SEEM1958_RS12930, SEEM1958_RS04315, SEEM1958_RS03700, WP_000379520.1, WP_023219210.1, SEEM1958_RS03705, WP_023219209.1, WP_001274690.1, SEEM1958_RS20520, 1235459.3.1139_37.peg, 1235459.3.2425_38.peg, WP_023218413.1, SEEM1958_RS19895, WP_023218902.1, WP_023217885.1, SEEM1958_RS23635, WP_023218928.1, SEEM1958_RS09310, WP_001149561.1, SEEM1958_RS00955, WP_023218647.1, SEEM1958_RS22795

Subsystem: Pentose and glucuronate interconversions